pyruvate fermentation to ethanol III in an organism or community that the file does not name
Subsystem of Rectum.out.p_ctg.gfa.seq.fa.len.circular.fa.160 (ParkinsonLab/ChickenGIT_modeling), a genome-scale metabolic model of an organism or community that the file does not name. It holds 19 reactions and 4 genes.

reaction | equation | compartment | EC | gene rule | PMID
Ethanol:NAD+ oxidoreductase | NAD + Ethanol ⇌ H+ + Acetaldehyde + NADH | cytosol | 1.1.1.1 | Rectum_out_p_ctg_gfa_seq_fa_len_circular_920247_917671 | -
acetaldehyde:NAD+ oxidoreductase (CoA-acetylating) | CoA + NAD + Acetaldehyde ⇌ H+ + Acetyl-CoA + NADH | cytosol | 1.2.1.10 | Rectum_out_p_ctg_gfa_seq_fa_len_circular_920247_917671 | -
Glycerol:NAD+ oxidoreductase | NAD + Glycerol ⇌ H+ + NADH + D-Glyceraldehyde | cytosol | 1.1.1.1 | Rectum_out_p_ctg_gfa_seq_fa_len_circular_920247_917671 or Rectum_out_p_ctg_gfa_seq_fa_len_circular_946589_945759 | -
butanal:NAD+ oxidoreductase (CoA-acylating) | CoA + NAD + Butanal ⇌ H+ + NADH + Butyryl-CoA | cytosol | 1.2.1.57 | Rectum_out_p_ctg_gfa_seq_fa_len_circular_920247_917677 | -
Retinol:NAD+ oxidoreductase | NAD + Retinol ⇌ H+ + NADH + Retinal | cytosol | 1.1.1.1 | Rectum_out_p_ctg_gfa_seq_fa_len_circular_920247_917671 | -
Propane-1,3-diol:NAD+ 1-oxidoreductase | H+ + NADH + Propanal ⇌ NAD + Optal | cytosol | 1.1.1.1 | Rectum_out_p_ctg_gfa_seq_fa_len_circular_843_2000 or Rectum_out_p_ctg_gfa_seq_fa_len_circular_920247_917671 | -
Phenylethylalcohol:NAD+ oxidoreductase | NAD + 2-phenylethanol ⇌ H+ + NADH + alpha-Tolualdehyde | cytosol | 1.1.1.1 | Rectum_out_p_ctg_gfa_seq_fa_len_circular_920247_917671 | -
4-Hydroxyphenylethanol:NAD+ oxidoreductase | NAD + Tyrosol ⇌ H+ + NADH + 4-Hydroxyphenylacetaldehyde | cytosol | 1.1.1.1 | Rectum_out_p_ctg_gfa_seq_fa_len_circular_920247_917671 | -
rxn03282 | NAD + 5beta-Cholestane-3alpha,7alpha,26-triol ⇌ H+ + NADH + 3alpha,7alpha-Dihydroxy-5beta-cholestan-26-al | cytosol | 1.1.1.1 | Rectum_out_p_ctg_gfa_seq_fa_len_circular_920247_917671 | -
3,4-Dihydroxyphenylethyleneglycol:NAD+ oxidoreductase | NAD + 3,4-Dihydroxyphenylethyleneglycol ⇌ H+ + NADH + 3,4-Dihydroxymandelaldehyde | cytosol | 1.1.1.1 | Rectum_out_p_ctg_gfa_seq_fa_len_circular_920247_917671 | -
3-Methylbutanol:NAD(P) oxidoreductase | NAD + Isoamyl alcohol ⇌ H+ + NADH + 3-Methylbutanal | cytosol | 1.1.1.1 | Rectum_out_p_ctg_gfa_seq_fa_len_circular_920247_917671 | -
1-hydroxymethylnaphthalene:NAD+ oxidoreductase | NAD + 1-Naphthalenemethanol ⇌ H+ + NADH + 1-Naphthaldehyde | cytosol | 1.1.1.1 | Rectum_out_p_ctg_gfa_seq_fa_len_circular_920247_917671 | -
(2-naphthyl)methanol:NAD+ oxidoreductase | NAD + (2-Naphthyl)methanol ⇌ H+ + NADH + 2-Naphthaldehyde | cytosol | 1.1.1.1 | Rectum_out_p_ctg_gfa_seq_fa_len_circular_920247_917671 | -
Trichloroethanol:NAD+ oxidoreductase | H+ + NADH + Chloral hydrate → H2O + NAD + Trichloroethanol | cytosol | 1.1.1.1 | Rectum_out_p_ctg_gfa_seq_fa_len_circular_920247_917671 | -
alcophosphamide:NAD+ oxidoreductase | H+ + NADH + Aldophosphamide ⇌ NAD + Alcophosphamide | cytosol | 1.1.1.1 | Rectum_out_p_ctg_gfa_seq_fa_len_circular_920247_917671 | -
2-phenyl-1,3-propanediol monocarbamate:NAD+ oxidoreductase | NAD + 2-Phenyl-1,3-propanediol monocarbamate ⇌ H+ + NADH + 3-Carbamoyl-2-phenylpropionaldehyde | cytosol | 1.1.1.1 | Rectum_out_p_ctg_gfa_seq_fa_len_circular_920247_917671 | -
4-hydroxy-5-phenyltetrahydro-1,3-oxazin-2-one:NAD+ oxidoreductase | NAD + 4-Hydroxy-5-phenyltetrahydro-1,3-oxazin-2-one ⇌ H+ + NADH + 5-Phenyl-1,3-oxazinane-2,4-dione | cytosol | 1.1.1.1 | Rectum_out_p_ctg_gfa_seq_fa_len_circular_920247_917671 | -
trans-3-Chloro-2-propene-1-ol:NAD+ oxidoreductase | NAD + trans-3-Chloro-2-propene-1-ol ⇌ H+ + NADH + 3-Chloroallyl aldehyde | cytosol | 1.1.1.1 | Rectum_out_p_ctg_gfa_seq_fa_len_circular_920247_917671 | -
cis-3-Chloro-2-propene-1-ol:NAD+ oxidoreductase | NAD + cis-3-Chloro-2-propene-1-ol ⇌ H+ + NADH + cis-3-Chloroallyl aldehyde | cytosol | 1.1.1.1 | Rectum_out_p_ctg_gfa_seq_fa_len_circular_920247_917671 | -